One subsystem of Generated by homology with MetaCyc database (JunGeng/Microbiota-D3), a genome-scale metabolic model of Fusobacterium mortiferum ATCC 9817: 4 reactions and 4 genes.

reaction | equation | compartment | EC | gene rule | PMID
inosine monophosphate cyclohydrolase;IMP cyclohydrolase | IMP + H2O <-> 5-formamido-1-(5-phospho-D-ribosyl)-imidazole-4-carboxamide | system | 3.5.4.10 | WP_005887051.1 | -
N5-carboxyaminoimidazole ribonucleotide mutase | N5-carboxyaminoimidazole ribonucleotide -> 5-amino-1-(5-phospho-D-ribosyl)imidazole-4-carboxylate | system | 5.4.99.18 | purE [WP_005887045.1] | 8117684
phosphoribosylaminoimidazole-succinocarboxamide synthase;phosphoribosylamidoimidazole-succinocarboxamide synthetase | ATP + L-aspartate + 5-amino-1-(5-phospho-D-ribosyl)imidazole-4-carboxylate -> ADP + 5'-phosphoribosyl-4-(N-succinocarboxamide)-5-aminoimidazole + H+ + phosphate | system | 6.3.2.6 | purC [WP_005887046.1] | -
adenylosuccinate lyase;SAICAR lyase;5'-phosphoribosyl-4-(N-succinocarboxamide)-5-aminoimidazole lyase | 5'-phosphoribosyl-4-(N-succinocarboxamide)-5-aminoimidazole <-> 5-amino-1-(5-phospho-D-ribosyl)imidazole-4-carboxamide + fumarate | system | 4.3.2.2 | purB [WP_005882845.1] | -

Genes: WP_005887051.1, purE, purB, purC

Subsystem: inosine-5'-phosphate biosynthesis III